curated_model_2017_09_19_15:13:03 (gulermalaria/iPfal17_curation): genome-scale metabolic model of an organism or community that the file does not name
File curated_model_2017_09_19_15:13:03.xml in the GitHub repository gulermalaria/iPfal17_curation.

The model has 1219 reactions, 1030 metabolites and 482 genes. Metabolites by compartment: cytoplasm 586, extracellular 203, apicoplast 151, mitochondria 88, fv 2.
The model file names no subsystems; reactions are grouped by the subsystem or pathway that their identifiers have in BiGG, VMH, KEGG or MetaCyc, so a group may be only a fragment of its pathway.

Subsystems (reactions, genes):
- Reactions with no subsystem: 348, 223
- Transport: 199, 41
- Glycerophospholipid metabolism: 137, 20
- Exchange and demand reactions: 89, 0
- Exchange/demand reaction: 83, 0
- Transport, extracellular: 82, 16
- Nucleotide Salvage Pathway: 52, 28
- Cofactor and Prosthetic Group Biosynthesis: 45, 38
- tRNA charging: 22, 36
- Purine and Pyrimidine Biosynthesis: 14, 19
- Glycolysis / Gluconeogenesis: 12, 17
- Tyrosine, Tryptophan, and Phenylalanine Metabolism: 10, 8
- Alternate Carbon Metabolism: 10, 9
- Arginine and proline metabolism: 8, 7
- Pentose phosphate pathway: 7, 5
- N-Glycan biosynthesis: 6, 6
- Inositol phosphate metabolism: 6, 4
- Glutamate metabolism: 5, 5
- Cell Envelope Biosynthesis: 5, 4
- Sphingolipid metabolism: 5, 6
- Anaplerotic Reactions: 4, 4
- Folate Metabolism: 4, 3
- Oxidative Phosphorylation: 4, 3
- Glycosylphosphatidylinositol (GPI)-anchor biosynthesis: 4, 2
- Nucleotides: 4, 3
- Fructose and mannose metabolism: 3, 4
- Methylglyoxal Metabolism: 3, 5
- Fatty Acid Metabolism: 3, 2
- Valine, leucine, and isoleucine metabolism: 3, 0
- Alanine and Aspartate Metabolism: 2, 2
- Amino acids and related molecules: 2, 2
- Threonine and Lysine Metabolism: 2, 3
- Methionine Metabolism: 2, 2
- Aminosugars metabolism: 2, 1
- Membrane Lipid Metabolism: 2, 1
- Pyruvate metabolism: 2, 1
- Thiamine metabolism: 2, 2
- Inorganic Ion Transport and Metabolism: 2, 1
- Fatty acid biosynthesis: 2, 1
- Cofactor and Prosthetic Group Metabolism: 2, 1
- Glutathione metabolism: 2, 1
- Glycine and Serine Metabolism: 2, 1
- Urea cycle/amino group metabolism: 1, 1
- Selenoamino acid metabolism: 1, 1
- Tetrahydrobiopterin: 1, 1
- NAD Metabolism: 1, 1
- Vitamin B6 metabolism: 1, 1
- Glycoprotein Metabolism: 1, 1
- Cholesterol metabolism: 1, 1
- Terpenoid backbone biosynthesis: 1, 0
- Biomass and maintenance functions: 1, 0
- Transport, Inner Membrane: 1, 0
- Nucleotides and nucleic acids: 1, 1
- Transport, mitochondria: 1, 0
- Butanoate metabolism: 1, 1
- Purine metabolism: 1, 2
- Citric Acid Cycle: 1, 1
- Histidine metabolism: 1, 2

Biomass reaction biomass: 0.000223 10_Formyltetrahydrofolate [cytoplasm] + 0.000223 2 Octaprenyl 6 hydroxyphenol [mitochondria] + 0.01 2_Oxoglutarate [cytoplasm] + 0.1364 L_Alanine [cytoplasm] + 0.000223 S Adenosyl L methionine [cytoplasm] + 0.1349 L_Arginine [cytoplasm] + 0.6245 L_Asparagine [cytoplasm] + 0.2994 L_Aspartate [cytoplasm] + 60.01 ATP [cytoplasm] + 0.000576 Coenzyme_A [cytoplasm] + 0.0437 CTP [cytoplasm] + 0.0674 L_Cysteine [cytoplasm] + 0.02721 dATP [cytoplasm] + 0.00655 dCTP [cytoplasm] + 0.00655 dGTP [cytoplasm] + 0.02721 dTTP [cytoplasm] + 0.000223 Flavin adenine dinucleotide oxidized [cytoplasm] + 0.007106 Fe2 [cytoplasm] + 0.007106 Fe3 [cytoplasm] + 0.1353 L_Glutamine [cytoplasm] + 0.3505 L_Glutamate [cytoplasm] + 0.1827 Glycine [cytoplasm] + 0.003 Oxidized_glutathione [cytoplasm] + 0.087 Reduced_glutathione [cytoplasm] + 0.06241 GTP [cytoplasm] + 54.462 H2O [cytoplasm] + 0.1 hemozoin [extracellular] + 0.1063 L_Histidine [cytoplasm] + 0.3566 L_Isoleucine [cytoplasm] + 0.01 L_Lactate [extracellular] + 0.3405 L_Leucine [cytoplasm] + 0.1 lipid [cytoplasm] + 0.5124 L_Lysine [cytoplasm] + 0.01 L_Malate [cytoplasm] + 0.1019 L_Methionine [cytoplasm] + 0.000223 5 10 Methylenetetrahydrofolate [cytoplasm] + 0.001831 Nicotinamide adenine dinucleotide [cytoplasm] + 0.000447 Nicotinamide adenine dinucleotide phosphate [cytoplasm] + 0.011843 Ammonium [cytoplasm] + 0.1823 L_Phenylalanine [cytoplasm] + 0.000223 Protoheme [mitochondria] + 0.1085 L_Proline [cytoplasm] + 0.1 protein [cytoplasm] + 0.0479 Putrescine [cytoplasm] + 0.000223 Pyridoxal 5 phosphate [cytoplasm] + 0.000223 Riboflavin [cytoplasm] + 0.3055 L_Serine [cytoplasm] + 0.003948 Sulfate [cytoplasm] + 0.00959 Spermidine [cytoplasm] + 0.000223 5 6 7 8 Tetrahydrofolate [cytoplasm] + 0.000223 Thiamine_diphosphate [cytoplasm] + 0.2045 L_Threonine [cytoplasm] + 0.02095 L_Tryptophan [cytoplasm] + 0.1379 L_Tyrosine [cytoplasm] + 0.2219 UTP [cytoplasm] + 0.203 L_Valine [cytoplasm] => 59.81 ADP [cytoplasm] + Biomass: total [cytoplasm] + 59.81 H [cytoplasm] + 59.806 Phosphate [cytoplasm] + 0.7739 Diphosphate [cytoplasm]